4 hydroxyphenylacetate catabolism in an organism or community that the file does not name
Subsystem of B_uniformis (behzadk/ParaGEM), a genome-scale metabolic model of an organism or community that the file does not name. It holds 3 reactions and 3 genes.
The model file names no subsystems; reactions are grouped by the subsystem or pathway that their identifiers have in BiGG, VMH, KEGG or MetaCyc, so a group may be only a fragment of its pathway.

reaction | equation | compartment | EC | gene rule | PMID
4 hydroxyphenylacetate 3 monooxygenase nadh | H+ + Nicotinamide adenine dinucleotide - reduced + O2 + 4-Hydroxyphenylacetate → H2O + Nicotinamide adenine dinucleotide + 3-4-Dihydroxyphenylacetate | cytosol | 1.14.14.9 | EDO55672_1 | -
3 4 dihydroxyphenylacetate 2 3 dioxygenase | O2 + 3-4-Dihydroxyphenylacetate → H+ + 2-Hydroxy-5-carboxymethylmuconate-Semialdehyde | cytosol | 1.13.11.15 | EDO55573_1 | -
5 carboxy 2 oxohept 3 enedioate decarboxylation | H+ + 5-Carboxy-2-oxohept-3-enedioate → CO2 + 2-Hydroxyhepta-2-4-dienedioate | cytosol | - | EDO53032_1 | -